Cofactor and Prosthetic Group Biosynthesis in Leptospira interrogans serovar Lai str. 56601
Subsystem of KBase model GCF_000092565.1, a genome-scale metabolic model of Leptospira interrogans serovar Lai str. 56601. It holds 6 reactions and 5 genes.
The model file names no subsystems; reactions are grouped by the subsystem or pathway that their identifiers have in BiGG, VMH, KEGG or MetaCyc, so a group may be only a fragment of its pathway.

reaction | equation | compartment | EC | gene rule | PMID
rxn08180_c0: Biotin synthase | S-Adenosyl-L-methionine + S + Dethiobiotin -> L-Methionine + H+ + BIOT + 5'-Deoxyadenosine | cytosol | 2.8.1.6 | LA_2143 | -
rxn05293_c0: 2C-methyl-D-erythritol 2,4 cyclodiphosphate dehydratase | NADH + H+ + 2-C-methyl-D-erythritol2-4-cyclodiphosphate -> H2O + NAD + 1-Hydroxy-2-methyl-2-butenyl 4-diphosphate | cytosol | - | LA_3160 | -
rxn09310_c0: thiazole phosphate synthesis | ATP + L-Tyrosine + L-Cysteine + 1-deoxy-D-xylulose5-phosphate -> H2O + CO2 + PPi + AMP + L-Alanine + 2 H+ + 4-Methyl-5--2-phosphoethyl-thiazole + 4-Hydroxy-benzylalcohol | cytosol | - | LB_267 and LA_2269 | -
rxn04046_c0: Cobalt-precorrin-2 C(20)-methyltransferase | S-Adenosyl-L-methionine + 2 H+ + Cobalt-precorrin 2 <-> S-Adenosyl-homocysteine + Cobalt-precorrin 3 | cytosol | 2.1.1.151 | LB_159 | -
rxn10094_c0: S-adenosylmethione:2-demethylmenaquinone methyltransferase | S-Adenosyl-L-methionine + 2-Demethylmenaquinone 8 -> S-Adenosyl-homocysteine + H+ + Menaquinone 8 | cytosol | - | - | -
rxn08131_c0: 4-amino-2-methyl-5-phosphomethylpyrimidine synthetase | H2O + NAD + AIR -> NADH + 2 Formate + 4 H+ + 4-Amino-5-phosphomethyl-2-methylpyrimidine | cytosol | - | - | -

Genes: LA_2143, LA_3160, LB_267, LA_2269, LB_159